One subsystem of filtered-Reactions.tbl (DriesClose/Validation-PaRMMoSaHN), a genome-scale metabolic model of an organism or community that the file does not name: 6 reactions and 5 genes.

1. ATP:FMN adenylyltransferase, EC 2.7.7.2
   ATP + FMN <=> PPi + FAD  (cytosol)
   Genes: NOEMGP_09390

2. 2,5-Diamino-6-hydroxy-4-(5-phosphoribosylamino)-pyrimidine 2-aminohydrolase, EC 3.5.4.26
   H+ + H2O + 2,5-Diamino-6-(5'-phosphoribosylamino)-4-pyrimidineone => NH3 + 5-Amino-6--5-phosphoribosylaminouracil  (cytosol)
   Genes: NOEMGP_18930

3. D-ribulose 5-phosphate formate-lyase (L-3,4-dihydroxybutan-2-one 4-phosphate-forming), EC 4.1.99.12
   D-Ribulose5-phosphate => H+ + Formate + 3-4-dihydroxy-2-butanone4-phosphate  (cytosol)
   Genes: NOEMGP_18940

4. 5-amino-6-(D-ribitylamino)uracil butanedionetransferase, EC 2.5.1.78
   4--1-D-Ribitylamino-5-aminouracil + 3-4-dihydroxy-2-butanone4-phosphate <=> H+ + 2 H2O + 6-7-Dimethyl-8--1-D-ribityllumazine + Phosphate  (cytosol)
   Genes: NOEMGP_18945

5. 6,7-Dimethyl-8-(1-D-ribityl)lumazine:6,7-dimethyl-8-(1-D-ribityl)lumazine 2,3-butanediyltransferase, EC 2.5.1.9
   H+ + 2 6-7-Dimethyl-8--1-D-ribityllumazine => Riboflavin + 4--1-D-Ribitylamino-5-aminouracil  (cytosol)
   Genes: NOEMGP_18935

6. 2,5-diamino-6-ribitylamino-4(3H)-pyrimidinone 5'-phosphate deaminase, EC 3.5.4.26
   H+ + H2O + 2,5-diamino-6-ribitylamino-4(3H)-pyrimidinone 5'-phosphate => NH3 + 5-Amino-6--5-phosphoribitylaminouracil  (cytosol)
   Genes: NOEMGP_18930

Genes: NOEMGP_18935, NOEMGP_09390, NOEMGP_18930, NOEMGP_18945, NOEMGP_18940

Subsystem: flavin biosynthesis II (archaea)